HepG2_ecModel (SysBioChalmers/EnzymeConstrained_humanModels): Transport, lysosome to ER
Organism: an organism or community that the file does not name
8 reactions.
The model file names no subsystems; reactions are grouped by the subsystem or pathway that their identifiers have in BiGG, VMH, KEGG or MetaCyc, so a group may be only a fragment of its pathway.

reaction | equation | compartment | EC | gene rule | PMID
HMR_0612 | CDP-diacylglycerol-LD-PI pool [lysosome] → CDP-diacylglycerol-LD-PI pool [endoplasmic reticulum] | several | - | - | -
HMR_3597: HMR 3597 | cholesterol-ester pool [lysosome] → cholesterol-ester pool [endoplasmic reticulum] | several | - | - | -
HMR_5251 | PC-LD pool [lysosome] → PC-LD pool [endoplasmic reticulum] | several | - | - | -
HMR_5252 | PE-LD pool [lysosome] → PE-LD pool [endoplasmic reticulum] | several | - | - | -
HMR_7198: HMR 7198 | L-serine [lysosome] → L-serine [endoplasmic reticulum] | several | - | - | -
HMR_7198_REV: (reversible) | L-serine [endoplasmic reticulum] → L-serine [lysosome] | several | - | - | -
HMR_7284 | L-asparagine [lysosome] → L-asparagine [endoplasmic reticulum] | several | - | - | -
HMR_7284_REV: (reversible) | L-asparagine [endoplasmic reticulum] → L-asparagine [lysosome] | several | - | - | -